One subsystem of Gut microbiome atlas model msp_0242, a genome-scale metabolic model of Anaerotignum lactatifermentans (metagenomic species pangenome msp_0242): 5 reactions.
The model file names no subsystems; reactions are grouped by the subsystem or pathway that their identifiers have in BiGG, VMH, KEGG or MetaCyc, so a group may be only a fragment of its pathway.

- CoA + Acetoacetyl-CoA => 2 Acetyl-CoA in the cytosol. Acetyl-CoA:acetyl-CoA C-acetyltransferase (EC 2.3.1.16, 2.3.1.9), no gene assigned.
- (S)-3-Hydroxybutyryl-CoA <=> H2O + Crotonyl-CoA in the cytosol. (S)-3-Hydroxybutanoyl-CoA hydro-lyase (EC 4.2.1.17), no gene assigned.
- Crotonyl-CoA + FADH2 => FAD + Butyryl-CoA in the cytosol. Butanoyl-CoA:oxygen 2-oxidoreductase (EC 1.3.3.6, 1.3.99.2, 1.3.99.3, 1.3.99.-), no gene assigned.
- FADH2 + (2E)-Hexenoyl-CoA => FAD + Hexanoyl-CoA in the cytosol. Hexanoyl-CoA:(acceptor) 2,3-oxidoreductase (EC 1.3.3.6, 1.3.99.2, 1.3.99.3, 1.3.99.13, 1.3.99.-), no gene assigned.
- NADH + H+ + RCHO => NAD + 1-Alcohol in the cytosol. primary_alcohol:NAD+ oxidoreductase (EC 1.1.1.1, 1.1.1.71), no gene assigned.

Subsystem: Fatty Acid Degradation